One subsystem of Path2Models BMID000000141744, a genome-scale metabolic model of Desulfarculus baarsii (strain ATCC 33931 / DSM 2075 / VKM B-1802 / 2st14): 1 reaction and 2 genes.
The model assigns no subsystems; reactions are grouped by the KEGG pathway of their KEGG reaction, so a group may be only a fragment of its pathway. Arrows are two-way because the pipeline did not curate directions.

1. dTDPglucose 4,6-hydro-lyase, EC 4.2.1.46
   H2O + dTDP-4-dehydro-6-deoxy-alpha-D-glucose ⇌ dTDP-alpha-D-glucose  (intracellular)
   Genes: Deba_2288 or MetaCyc_GH2J_2325_MONOMER

Subsystem: Biosynthesis of vancomycin group antibiotics